reconC (resendislab/Modeling_Heterogeneity_Cancer_Metabolism_MICOM): Fatty acid oxidation
Organism: Homo sapiens
36 reactions and 28 genes.

reaction | equation | compartment | EC | gene rule | PMID
ACCOACm: Acetyl-Coa carboxylase, beta isoform | acetyl-CoA(4-) + ATP(4-) + hydrogencarbonate => proton + ADP(3-) + malonyl-CoA(5-) + hydrogenphosphate | mitochondrion | 6.4.1.2 | ACACB | 10677481
r0432: Palmitoyl-CoA:L-carnitine O-palmitoyltransferase Fatty acid metabolism EC:2.3.1.21 | malonyl-CoA(5-) + (R)-carnitine + proton <=> coenzyme A(4-) + O-malonylcarnitine | mitochondrion | 2.3.1.21 | CPT2 or CRAT | 1735445, 1988962, 2355017, 6361812, 7892212
ALDD21: aldehyde dehydrogenase (pristanal, NAD) | water + NAD(1-) + Pristanal c => 2 proton + NADH(2-) + pristanic acid | cytoplasm | - | ALDH3A2 | 11591435, 8528251
FDH: formate dehydrogenase | NAD(1-) + formate => NADH(2-) + carbon dioxide | cytoplasm | 1.2.1.2 | ALDH1L1 | -
LNELDCCPT1: carnitine O-palmitoyltransferase | (R)-carnitine + linoelaidyl coenzyme A => coenzyme A(4-) + O-linoelaidylcarnitine | cytoplasm | 2.3.1.21 | CPT1C or CPT1A or CPT1B | -
FACOAL1832: fatty-acid--CoA ligase | ATP(4-) + coenzyme A(4-) + alpha-linolenate <=> AMP(2-) + diphosphate(3-) + alpha-linolenoyl-CoA | cytoplasm | 6.2.1.3 | ACSL1 | 15292367
FACOAL184: fatty-acid--CoA ligase | ATP(4-) + coenzyme A(4-) + all-cis-octadeca-6,9,12,15-tetraenoic acid <=> AMP(2-) + diphosphate(3-) + (6Z,9Z,12Z,15Z)-octadecatetraenoyl-CoA(4-) | cytoplasm | 6.2.1.3 | ACSL1 | 15292367
FACOAL205: fatty-acid--CoA ligase | ATP(4-) + coenzyme A(4-) + all-cis-5,8,11,14,17-icosapentaenoate <=> AMP(2-) + diphosphate(3-) + (5Z,8Z,11Z,14Z,17Z)-icosapentaenoyl-CoA(4-) | cytoplasm | 6.2.1.3 | ACSL1 or ACSL6 | 15292367
RE3110C: RE3110 | proton + malonyl-CoA(5-) + (6Z,9Z,12Z,15Z)-octadecatetraenoyl-CoA(4-) => carbon dioxide + coenzyme A(4-) + 3-keto-eicosa-8,11,14,17-all-cis-tetraenoyl-CoA | cytoplasm | - | ELOVL4 or ELOVL2 or ELOVL6 or ELOVL5 | 10970790
RE3112C: RE3112 | proton + NADPH(4-) + 3-keto-eicosa-8,11,14,17-all-cis-tetraenoyl-CoA <=> NADP(3-) + 3(S)-hydroxy-all-cis-8,11,14,17-eicosatetraenoyl-CoA | cytoplasm | - | - | 10970790
RE3113C: RE3113 | 3(S)-hydroxy-all-cis-8,11,14,17-eicosatetraenoyl-CoA <=> water + eicosa-2E,8Z,11Z,14Z,17Z-pentaenoyl-CoA | cytoplasm | - | - | 10970790
RE3106C: RE3106 | proton + NADPH(4-) + eicosa-2E,8Z,11Z,14Z,17Z-pentaenoyl-CoA <=> NADP(3-) + (8Z,11Z,14Z,17Z)-icosatetraenoyl-CoA(4-) | cytoplasm | - | - | 10970790
r0431: Palmitoyl-CoA:L-carnitine O-palmitoyltransferase Fatty acid metabolism EC:2.3.1.21 | malonyl-CoA(5-) + (R)-carnitine + proton <=> coenzyme A(4-) + O-malonylcarnitine | cytoplasm | 2.3.1.21 | CPT1A and CPT2 | 1735445, 1988962, 2355017, 6361812, 7892212
r1254: EC:6.2.1.3 | ATP(4-) + coenzyme A(4-) + all-cis-octadeca-6,9,12,15-tetraenoic acid + 4 FADH2(2-) => AMP(2-) + diphosphate(3-) + stearoyl-CoA(4-) + 4 FAD | cytoplasm | 6.2.1.3 | SLC27A2 or ACSL6 or ACSL5 or ACSBG2 or ACSL1 or ACSL3 or ACSL4 | 8584017
MCD: Malonyl-CoA Decarboxylase cytoplasmic | proton + malonyl-CoA(5-) => carbon dioxide + acetyl-CoA(4-) | cytoplasm | 4.1.1.9 | MLYCD | -
r0438: Palmitoyl-CoA:L-carnitine O-palmitoyltransferase Fatty acid metabolism EC:2.3.1.21 | (R)-carnitine + linoleoyl-CoA <=> coenzyme A(4-) + O-linoelaidylcarnitine | endoplasmic reticulum | 2.3.1.21 | - | 1735445, 1988962, 2355017, 6361812, 7892212
r0440: Palmitoyl-CoA:L-carnitine O-palmitoyltransferase Fatty acid metabolism EC:2.3.1.21 | (R)-carnitine + linoleoyl-CoA => coenzyme A(4-) + O-linoelaidylcarnitine | peroxisome | 2.3.1.21 | - | 1735445, 1988962, 2355017, 6361812, 7892212
RE1531X: RE1531 | coenzyme A(4-) + 3-oxolinoleoyl-CoA <=> acetyl-CoA(4-) + cis,cis-palmito-7,10-dienoyl-CoA | peroxisome | 2.3.1.16 | ACAA1 | 10407780, 7923814, 9568246, 9920399
RE1517X: RE1517 | FAD + cis,cis-palmito-7,10-dienoyl-CoA <=> FADH2(2-) + trans,cis,cis-2,7,10-hexadecatrienoyl-CoA | peroxisome | 1.3.99.13 | - | 10407780, 11356167, 8973539
RE2992X: RE2992 | 3Z,7Z,10Z-hexadecatrienoyl-CoA <=> trans,cis,cis-2,7,10-hexadecatrienoyl-CoA | peroxisome | 5.3.3.8 | ECI2 or EHHADH | 10407780, 7775433
RE1516X: RE1516 | FAD + linoleoyl-CoA <=> FADH2(2-) + trans,cis,cis-2,9,12-octadecatrienoyl-CoA | peroxisome | 1.3.99.13 | - | 10407780, 11356167, 8973539
RE1523X: RE1523 | water + trans,cis,cis-2,9,12-octadecatrienoyl-CoA <=> (3S)-3-hydroxylinoleoyl-CoA | peroxisome | 4.2.1.17 | EHHADH | 10407780, 7923814, 9568246, 9920399
RE0512X: RE0512 | NAD(1-) + (3S)-3-hydroxylinoleoyl-CoA <=> proton + NADH(2-) + 3-oxolinoleoyl-CoA | peroxisome | 1.1.1.35 | EHHADH or HSD17B4 | 7846063
RE2987X: RE2987 | NAD(1-) + 3(S)-hydroxy-dihomo-gama-linolenoyl-CoA <=> proton + NADH(2-) + 3-oxo-dihomo-gama-linolenoyl-CoA | peroxisome | 1.1.1.35 | EHHADH or HSD17B4 | 10407780, 10970790, 7775433
RE2988X: RE2988 | coenzyme A(4-) + 3-oxo-dihomo-gama-linolenoyl-CoA <=> acetyl-CoA(4-) + gamma-linolenoyl-CoA(4-) | peroxisome | 2.3.1.16 | ACAA1 | 10407780, 7775433
RE2989X: RE2989 | coenzyme A(4-) + 3-oxo-6Z,9Z,12Z-octadecatrienoyl-CoA <=> acetyl-CoA(4-) + 4Z,7Z,10Z-hexadecatrienoyl-CoA | peroxisome | 2.3.1.16 | ACAA1 | 10407780, 7775433
RE2994X: RE2994 | dioxygen + 4Z,7Z,10Z-hexadecatrienoyl-CoA => hydrogen peroxide + 2E,4Z,7Z,10Z-hexadecatetraenoyl-CoA | peroxisome | 1.3.3.6 | ACOX1 or ACOX2 or ACOX3 | 10407780, 7775433
RE2993X: RE2993 | proton + NADPH(4-) + 2E,4Z,7Z,10Z-hexadecatetraenoyl-CoA <=> NADP(3-) + 3Z,7Z,10Z-hexadecatrienoyl-CoA | peroxisome | 1.3.1.34 | DECR2 | 10407780, 7775433
RE2996X: RE2996 | proton + NADPH(4-) + 2-trans-cis,cis,cis,cis-4,8,11,14-eicosapentaenoyl-CoA <=> NADP(3-) + trans-3-cis-8,11,14-eicosatetraenoyl-CoA | peroxisome | 1.3.1.34 | DECR2 | 10407780, 7775433
RE3002X: RE3002 | trans-2-cis,cis,cis-8,11,14-eicosatetraenoyl-CoA <=> trans-3-cis-8,11,14-eicosatetraenoyl-CoA | peroxisome | 5.3.3.8 | ECI2 or EHHADH | 10407780, 7775433
RE2997X: RE2997 | dioxygen + gamma-linolenoyl-CoA(4-) => hydrogen peroxide + 2E,6Z,9Z,12Z-octadecatetraenoyl-CoA | peroxisome | 1.3.3.6 | ACOX1 or ACOX2 or ACOX3 | 10407780, 7775433
RE2990X: RE2990 | water + 2E,6Z,9Z,12Z-octadecatetraenoyl-CoA <=> 3(S)-hydroxy-6Z,9Z,12Z-octadecatrienoyl-CoA | peroxisome | 4.2.1.17 | EHHADH | 10407780, 7775433
RE2991X: RE2991 | NAD(1-) + 3(S)-hydroxy-6Z,9Z,12Z-octadecatrienoyl-CoA <=> proton + NADH(2-) + 3-oxo-6Z,9Z,12Z-octadecatrienoyl-CoA | peroxisome | 1.1.1.35 | EHHADH or HSD17B4 | 10407780, 7775433
RE3076X: RE3076 | NAD(1-) + water + Pristanal c <=> 2 proton + NADH(2-) + pristanic acid | peroxisome | 1.2.1.48 | - | 11356164, 9662422
RE2985X: RE2985 | dioxygen + arachidonoyl-CoA(4-) => hydrogen peroxide + 2-trans-cis,cis,cis,cis-4,8,11,14-eicosapentaenoyl-CoA | peroxisome | 1.3.3.6 | ACOX1 or ACOX2 or ACOX3 | 10407780, 7775433
RE2986X: RE2986 | water + trans-2-cis,cis,cis-8,11,14-eicosatetraenoyl-CoA <=> 3(S)-hydroxy-dihomo-gama-linolenoyl-CoA | peroxisome | 4.2.1.17 | EHHADH | 10407780, 10970790, 7775433